Pathway: Metabolic pathways - Paenibacillus sophorae (part 6 of 8)
KEGG pathway psop01100
Organism: Paenibacillus sophorae (Prokaryotes > Bacteria > Bacilli > Paenibacillus)
Genes are placed on KEGG's reference pathway by orthology. The organism may not use every step.

Further reactions
- 2-Oxoglutarate <=> L-Glutamate. 2 L-Glutamate + NADP+ <=> L-Glutamine + 2-Oxoglutarate + NADPH + H+ (R00114, EC 1.4.1.13). Catalysed by glutamate synthase (NADPH) large chain: gltB; glutamate synthase (NADPH) small chain: KP014_04810, KP014_18980.
- Glyoxylate <=> Glycolate. Glycolate + NADP+ <=> Glyoxylate + NADPH + H+ (R00465, EC 1.1.1.79). Catalysed by glyoxylate/hydroxypyruvate/2-ketogluconate reductase: KP014_02195, KP014_11145.
- (4R)-4-Hydroxy-2-oxoglutarate <=> L-erythro-4-Hydroxyglutamate. L-erythro-4-Hydroxyglutamate + 2-Oxoglutarate <=> (4R)-4-Hydroxy-2-oxoglutarate + L-Glutamate (R05052, EC 2.6.1.1). Catalysed by aspartate aminotransferase: KP014_27625.
- Ammonia <=> Hydroxylamine. Ammonia + NAD+ + H2O <=> Hydroxylamine + NADH + H+ (R00143, EC 1.7.99.1). Catalysed by hydroxylamine reductase: hcp (KP014_01915).
- Acetate <=> Acetyl adenylate. ATP + Acetate <=> Diphosphate + Acetyl adenylate (R00316, EC 6.2.1.1). Catalysed by acetyl-CoA synthetase: KP014_07485, acsA.
- Acetyl adenylate <=> Acetyl-CoA. Acetyl adenylate + CoA <=> AMP + Acetyl-CoA (R00236, EC 6.2.1.1). Catalysed by acetyl-CoA synthetase: KP014_07485, acsA.
- Acetaldehyde <=> Acetate. Acetaldehyde + NAD+ + H2O <=> Acetate + NADH + H+ (R00710, EC 1.2.1.3). Catalysed by aldehyde dehydrogenase (NAD+): KP014_04970.
- alpha-D-Ribose 1,2-cyclic phosphate 5-phosphate <=> D-Ribose 1,5-bisphosphate. alpha-D-Ribose 1,2-cyclic phosphate 5-phosphate + H2O <=> D-Ribose 1,5-bisphosphate (R10205, EC 3.1.4.55). Catalysed by phosphoribosyl 1,2-cyclic phosphate phosphodiesterase: KP014_09995.
- Pyruvate <=> Acetyl-CoA. Acetyl-CoA + Formate <=> CoA + Pyruvate (R00212, EC 2.3.1.54). Catalysed by formate C-acetyltransferase: pflB (KP014_23215).
- Pyruvate <=> (S)-Lactate. (S)-Lactate + NAD+ <=> Pyruvate + NADH + H+ (R00703, EC 1.1.1.27). Catalysed by L-lactate dehydrogenase: KP014_05130, KP014_18590.
- Pyruvate <=> L-Cysteine. L-Cysteine + H2O <=> Hydrogen sulfide + Pyruvate + Ammonia (R00782, EC 4.4.1.13). Catalysed by cysteine-S-conjugate beta-lyase: KP014_13485, KP014_13825, KP014_14395.
- L-Cystine <=> Thiocysteine. L-Cystine + H2O <=> Pyruvate + Ammonia + Thiocysteine (R02408, EC 4.4.1.13). Catalysed by cysteine-S-conjugate beta-lyase: KP014_13485, KP014_13825, KP014_14395.
- L-Cysteate <=> 3-Sulfopyruvate. L-Cysteate + 2-Oxoglutarate <=> 3-Sulfopyruvate + L-Glutamate (R02433, EC 2.6.1.1). Catalysed by aspartate aminotransferase: KP014_27625.
- L-Cysteate <=> Pyruvate. L-Cysteate + H2O <=> Pyruvate + HSO3- + Ammonia (R07634, EC 4.4.1.25). Catalysed by L-cysteate sulfo-lyase: KP014_17645.
- D-Alanine <=> D-Alanyl-D-alanine. ATP + 2 D-Alanine <=> ADP + Orthophosphate + D-Alanyl-D-alanine (R01150, EC 6.3.2.4). Catalysed by D-alanine-D-alanine ligase: KP014_06460, KP014_10135.
- Pyruvate <=> Mercaptopyruvate. Mercaptopyruvate + Thioredoxin <=> Hydrogen sulfide + Pyruvate + Thioredoxin disulfide (R03105, EC 2.8.1.2). Catalysed by thiosulfate/3-mercaptopyruvate sulfurtransferase: KP014_16595.
- 3-Sulfinylpyruvate <=> 3-Sulfino-L-alanine. 3-Sulfino-L-alanine + 2-Oxoglutarate <=> 3-Sulfinylpyruvate + L-Glutamate (R02619, EC 2.6.1.1). Catalysed by aspartate aminotransferase: KP014_27625.
- L-Cysteine + [Enzyme]-cysteine <=> [Enzyme]-S-sulfanylcysteine. [Enzyme]-cysteine + L-Cysteine <=> [Enzyme]-S-sulfanylcysteine + L-Alanine (R07460, EC 2.8.1.7). Catalysed by cysteine desulfurase: KP014_24145, KP014_24560.
- Taurine <=> Sulfoacetaldehyde. Taurine + 2-Oxoglutarate <=> Sulfoacetaldehyde + L-Glutamate (R01684, EC 2.6.1.55). Catalysed by taurine---2-oxoglutarate transaminase: KP014_14670.
- Taurine <=> Sulfoacetaldehyde. Taurine + Pyruvate <=> Sulfoacetaldehyde + L-Alanine (R05652, EC 2.6.1.77). Catalysed by taurine-pyruvate aminotransferase: KP014_01655.
- Pyruvate <=> (R)-Lactate. (R)-Lactate + 2 NAD+ + 2 Reduced ferredoxin <=> Pyruvate + 2 NADH + 2 Oxidized ferredoxin (R13049, EC 1.1.1.436). Catalysed by lactate dehydrogenase (NAD+,ferredoxin) subunit LctD: KP014_23470.
- Pyruvate <=> (S)-Lactate. (S)-Lactate + 2 NAD+ + 2 Reduced ferredoxin <=> Pyruvate + 2 NADH + 2 Oxidized ferredoxin (R13050, EC 1.1.1.436). Catalysed by lactate dehydrogenase (NAD+,ferredoxin) subunit LctD: KP014_23470.
- Mercaptopyruvate <=> L-Cysteine. L-Cysteine + 2-Oxoglutarate <=> Mercaptopyruvate + Glutamate (R00896, EC 2.6.1.1). Catalysed by aspartate aminotransferase: KP014_27625.
- Phosphoenolpyruvate <=> Pyruvate. Nucleoside triphosphate + Pyruvate <=> NDP + Phosphoenolpyruvate (R02320, EC 2.7.1.40). Catalysed by pyruvate kinase: KP014_07400, pyk.
- Oxaloacetate <=> L-Aspartate. L-Aspartate + H2O + Oxygen <=> Oxaloacetate + Ammonia + Hydrogen peroxide (R00357, EC 1.4.3.16). Catalysed by L-aspartate oxidase: nadB.
- L-Threonine O-3-phosphate <=> D-1-Aminopropan-2-ol O-phosphate. L-Threonine O-3-phosphate <=> D-1-Aminopropan-2-ol O-phosphate + CO2 (R06530, EC 4.1.1.81). Catalysed by threonine-phosphate decarboxylase: cobD (KP014_12715).
- Glyoxylate <=> Glycolate. Glycolate + NAD+ <=> Glyoxylate + NADH + H+ (R00717, EC 1.1.1.26). Catalysed by glyoxylate reductase: KP014_14925.
- 2-Oxoglutarate <=> Succinyl-CoA. 2-Oxoglutarate + CoA + NAD+ <=> Succinyl-CoA + CO2 + NADH + H+ (R08549, EC 1.2.1.105). Catalysed by 2-oxoglutarate dehydrogenase E1 component: KP014_04980; dihydrolipoyl dehydrogenase: lpdA; 2-oxoglutarate dehydrogenase E2 component (dihydrolipoamide succinyltransferase): odhB.
- D-Glutamate <=> D-Glutamine. D-Glutamine + H2O <=> D-Glutamate + Ammonia (R01579, EC 3.5.1.2). Catalysed by phosphoribosylformylglycinamidine synthase subunit PurQ / glutaminase: purQ.
- 5'-Methylthioadenosine <=> 5'-S-Methyl-5'-thioinosine. 5'-Methylthioadenosine + H2O <=> 5'-S-Methyl-5'-thioinosine + Ammonia (R09660, EC 3.5.4.31). Catalysed by 5-methylthioadenosine/S-adenosylhomocysteine deaminase: KP014_18160, KP014_22110, KP014_25705.
- (S)-3-Hydroxyisobutyrate <=> (S)-Methylmalonate semialdehyde. (S)-3-Hydroxyisobutyrate + NAD+ <=> (S)-Methylmalonate semialdehyde + NADH + H+ (R05066, EC 1.1.1.31). Catalysed by 3-hydroxyisobutyrate dehydrogenase: KP014_25710.
- (S)-Methylmalonate semialdehyde <=> Propanoyl-CoA. (S)-Methylmalonate semialdehyde + CoA + NAD+ <=> Propanoyl-CoA + CO2 + NADH + H+ (R00935, EC 1.2.1.27). Catalysed by malonate-semialdehyde dehydrogenase (acetylating) / methylmalonate-semialdehyde dehydrogenase: KP014_01660.
- (S)-Methylmalonate semialdehyde <=> Methylmalonate. (S)-Methylmalonate semialdehyde + NAD+ + H2O <=> Methylmalonate + NADH + H+ (R03869, EC 1.2.1.3). Catalysed by aldehyde dehydrogenase (NAD+): KP014_04970.
- 2-Methylpropanoyl-CoA <=> [Dihydrolipoyllysine-residue (2-methylpropanoyl)transferase] S-(2-methylpropanoyl)dihydrolipoyllysine. 2-Methylpropanoyl-CoA + Enzyme N6-(dihydrolipoyl)lysine <=> CoA + [Dihydrolipoyllysine-residue (2-methylpropanoyl)transferase] S-(2-methylpropanoyl)dihydrolipoyllysine (R02662, EC 2.3.1.168). Catalysed by 2-oxoisovalerate dehydrogenase E2 component (dihydrolipoyl transacylase): KP014_22820.
- 2-Phenylacetamide <=> Phenylacetic acid. 2-Phenylacetamide + H2O <=> Phenylacetic acid + Ammonia (R02540, EC 3.5.1.4). Catalysed by amidase: KP014_02640, KP014_07070, KP014_07980, KP014_10120, KP014_10510.
- 4-Hydroxyphenylacetate <=> 3,4-Dihydroxyphenylacetate. 4-Hydroxyphenylacetate + Oxygen + NADH + H+ <=> 3,4-Dihydroxyphenylacetate + NAD+ + H2O (R02698, EC 1.14.14.9). Catalysed by 4-hydroxyphenylacetate 3-monooxygenase: KP014_04835.
- Mandelonitrile <=> Prunasin. Prunasin + H2O <=> Mandelonitrile + D-Glucose (R02558, EC 3.2.1.21). Catalysed by beta-glucosidase: KP014_10725, KP014_21600; beta-glucosidase: KP014_11575.
- Prunasin <=> Amygdalin. Prunasin + D-Glucose <=> Amygdalin + H2O (R02985, EC 3.2.1.21). Catalysed by beta-glucosidase: KP014_10725, KP014_21600; beta-glucosidase: KP014_11575.
- Quercetin <=> Isoquercitrin. Isoquercitrin + H2O <=> Quercetin + beta-D-Glucose (R13065, EC 3.2.1.21). Catalysed by beta-glucosidase: KP014_10725, KP014_21600; beta-glucosidase: KP014_11575.
- Itaconate <=> Itaconyl-CoA. ATP + Itaconate + CoA <=> ADP + Orthophosphate + Itaconyl-CoA (R02404, EC 6.2.1.5). Catalysed by succinyl-CoA synthetase alpha subunit: sucD; succinyl-CoA synthetase beta subunit: sucC.
- Glycerone phosphate <=> Methylglyoxal. Glycerone phosphate <=> Methylglyoxal + Orthophosphate (R01016, EC 4.2.3.3). Catalysed by methylglyoxal synthase: mgsA (KP014_22165).
- GTP <=> Guanosine 3'-diphosphate 5'-triphosphate. ATP + GTP <=> AMP + Guanosine 3'-diphosphate 5'-triphosphate (R00429, EC 2.7.6.5). Catalysed by GTP diphosphokinase / guanosine-3',5'-bis(diphosphate) 3'-diphosphatase: KP014_24630; GTP pyrophosphokinase: KP014_05520, KP014_13665.
- Guanosine 3'-diphosphate 5'-triphosphate <=> Guanosine 3',5'-bis(diphosphate). Guanosine 3'-diphosphate 5'-triphosphate + H2O <=> Guanosine 3',5'-bis(diphosphate) + Orthophosphate (R03409, EC 3.6.1.11, 3.6.1.40). Catalysed by exopolyphosphatase / guanosine-5'-triphosphate,3'-diphosphate pyrophosphatase: KP014_18845.
- Guanosine 3',5'-bis(diphosphate) <=> GDP. Guanosine 3',5'-bis(diphosphate) + H2O <=> GDP + Diphosphate (R00336, EC 3.1.7.2). Catalysed by GTP diphosphokinase / guanosine-3',5'-bis(diphosphate) 3'-diphosphatase: KP014_24630.
- GDP <=> GTP. GTP + Pyruvate <=> GDP + Phosphoenolpyruvate (R00430, EC 2.7.1.40). Catalysed by pyruvate kinase: KP014_07400, pyk.
- GTP <=> 3',5'-Cyclic GMP. GTP <=> 3',5'-Cyclic GMP + Diphosphate (R00434, EC 4.6.1.1). Catalysed by adenylate cyclase: KP014_07900.
- Guanine <=> GMP. GMP + Diphosphate <=> Guanine + 5-Phospho-alpha-D-ribose 1-diphosphate (R01229, EC 2.4.2.22, 2.4.2.8). Catalysed by hypoxanthine phosphoribosyltransferase: hpt (KP014_03545); xanthine phosphoribosyltransferase: KP014_05540, KP014_13715.
- Xanthine <=> Xanthosine 5'-phosphate. Xanthosine 5'-phosphate + Diphosphate <=> Xanthine + 5-Phospho-alpha-D-ribose 1-diphosphate (R02142, EC 2.4.2.22, 2.4.2.8). Catalysed by hypoxanthine phosphoribosyltransferase: hpt; xanthine phosphoribosyltransferase: KP014_05540, KP014_13715.
- Xanthosine 5'-phosphate <=> Xanthosine. Xanthosine 5'-phosphate + H2O <=> Xanthosine + Orthophosphate (R02719, EC 3.1.3.5). Catalysed by 5'-nucleotidase: KP014_12160; 2',3'-cyclic-nucleotide 2'-phosphodiesterase / 3'-nucleotidase / 5'-nucleotidase: KP014_11365.
- Xanthosine <=> Xanthine. Xanthosine + Orthophosphate <=> Xanthine + alpha-D-Ribose 1-phosphate (R02297, EC 2.4.2.1). Catalysed by purine-nucleoside phosphorylase: KP014_22740, KP014_22745; purine/pyrimidine-nucleoside phosphorylase: KP014_09940.
- dGTP <=> dGMP. dGTP + H2O <=> dGMP + Diphosphate (R01855, EC 3.6.1.-). Catalysed by XTP/dITP diphosphohydrolase: KP014_25255.
- dGTP <=> Deoxyguanosine. dGTP + H2O <=> Deoxyguanosine + Triphosphate (R01856, EC 3.1.5.1). Catalysed by dGTPase: dgt (KP014_08405).
- Deoxyguanosine <=> dGMP. dGMP + H2O <=> Deoxyguanosine + Orthophosphate (R01968, EC 3.1.3.5). Catalysed by 5'-nucleotidase: KP014_12160; 2',3'-cyclic-nucleotide 2'-phosphodiesterase / 3'-nucleotidase / 5'-nucleotidase: KP014_11365.
- Deoxyguanosine <=> Guanine. Deoxyguanosine + Orthophosphate <=> Guanine + 2-Deoxy-D-ribose 1-phosphate (R01969, EC 2.4.2.1). Catalysed by purine-nucleoside phosphorylase: KP014_22740, KP014_22745.
- GTP <=> dGTP. GTP + Formate <=> dGTP + CO2 + H2O (R11633, EC 1.1.98.6). Catalysed by ribonucleoside-triphosphate reductase (formate): KP014_05340, nrdD (KP014_20125).
- Dihydrofolate <=> Folate. Dihydrofolate + NAD+ <=> Folate + NADH + H+ (R02235, EC 1.5.1.3). Catalysed by dihydrofolate reductase: KP014_18985, KP014_20100.
- Folate <=> Tetrahydrofolate. Tetrahydrofolate + 2 NAD+ <=> Folate + 2 NADH + 2 H+ (R00937, EC 1.5.1.3). Catalysed by dihydrofolate reductase: KP014_18985, KP014_20100.
- Tetrahydrofolate <=> 10-Formyltetrahydrofolate. 10-Formyltetrahydrofolate + H2O <=> Formate + Tetrahydrofolate (R00944, EC 3.5.1.10). Catalysed by formyltetrahydrofolate deformylase: purU (KP014_09870).
- Folinic acid <=> 5,10-Methenyltetrahydrofolate. ATP + Folinic acid + H+ <=> ADP + Orthophosphate + 5,10-Methenyltetrahydrofolate (R02301, EC 6.3.3.2). Catalysed by 5-formyltetrahydrofolate cyclo-ligase: KP014_08555.
- Tetrahydrofolate <=> 10-Formyltetrahydrofolate. L-Methionyl-tRNA + 10-Formyltetrahydrofolate <=> Tetrahydrofolate + N-Formylmethionyl-tRNA (R03940, EC 2.1.2.9). Catalysed by methionyl-tRNA formyltransferase: fmt (KP014_15970).
- Tetrahydrofolate <=> 5,10-Methenyltetrahydrofolate. 5'-Phosphoribosylglycinamide + 5,10-Methenyltetrahydrofolate + H2O <=> 5'-Phosphoribosyl-N-formylglycinamide + Tetrahydrofolate (R04326, EC 2.1.2.2). Catalysed by phosphoribosylglycinamide formyltransferase 1: purN.
- Folate <=> Tetrahydrofolate. Tetrahydrofolate + 2 NADP+ <=> Folate + 2 NADPH + 2 H+ (R00940, EC 1.5.1.3). Catalysed by dihydrofolate reductase: KP014_18985, KP014_20100.
- Dihydrofolate <=> Folate. Dihydrofolate + NADP+ <=> Folate + NADPH + H+ (R02236, EC 1.5.1.3). Catalysed by dihydrofolate reductase: KP014_18985, KP014_20100.
- L-Methionine <=> Methanethiol. O-Acetyl-L-homoserine + Methanethiol <=> L-Methionine + Acetate (R00651, EC 2.5.1.49). Catalysed by O-acetylhomoserine (thiol)-lyase: KP014_19370, KP014_27335.
- Thiosulfate <=> Sulfite. Thiosulfate + Cyanide ion <=> Sulfite + Thiocyanate (R01931, EC 2.8.1.1). Catalysed by thiosulfate/3-mercaptopyruvate sulfurtransferase: KP014_16595.
- Adenosine <=> Adenine. Adenosine + Orthophosphate <=> Adenine + alpha-D-Ribose 1-phosphate (R01561, EC 2.4.2.1). Catalysed by purine-nucleoside phosphorylase: KP014_22740, KP014_22745; purine-nucleoside/S-methyl-5'-thioadenosine phosphorylase / adenosine deaminase: pgeF; purine/pyrimidine-nucleoside phosphorylase: KP014_09940.
- AMP <=> Adenine. AMP + Diphosphate <=> Adenine + 5-Phospho-alpha-D-ribose 1-diphosphate (R00190, EC 2.4.2.7). Catalysed by adenine phosphoribosyltransferase: KP014_24640.
- ATP <=> 3',5'-Cyclic AMP. ATP <=> 3',5'-Cyclic AMP + Diphosphate (R00089, EC 4.6.1.1). Catalysed by adenylate cyclase: KP014_07900.
- dATP <=> dADP. dATP + Pyruvate <=> dADP + Phosphoenolpyruvate (R01138, EC 2.7.1.40). Catalysed by pyruvate kinase: KP014_07400, pyk.
- dADP <=> dAMP. ATP + dAMP <=> ADP + dADP (R01547, EC 2.7.4.3). Catalysed by adenylate kinase: KP014_00075.
- dAMP <=> Deoxyadenosine. dAMP + H2O <=> Deoxyadenosine + Orthophosphate (R02088, EC 3.1.3.5). Catalysed by 5'-nucleotidase: KP014_12160; 2',3'-cyclic-nucleotide 2'-phosphodiesterase / 3'-nucleotidase / 5'-nucleotidase: KP014_11365.
- Deoxyadenosine <=> Adenine. Deoxyadenosine + Orthophosphate <=> Adenine + 2-Deoxy-D-ribose 1-phosphate (R02557, EC 2.4.2.1). Catalysed by purine-nucleoside phosphorylase: KP014_22740, KP014_22745.
- dAMP <=> Deoxyadenosine. ATP + Deoxyadenosine <=> ADP + dAMP (R02089, EC 2.7.1.76). Catalysed by deoxyadenosine/deoxycytidine kinase: KP014_13115.
- ATP <=> dATP. ATP + Formate <=> dATP + CO2 + H2O (R11634, EC 1.1.98.6). Catalysed by ribonucleoside-triphosphate reductase (formate): KP014_05340, nrdD.
- Methanesulfonic acid <=> Sulfite. Methanesulfonic acid + Reduced FMN + Oxygen <=> FMN + Sulfite + H2O + Formaldehyde (R10206, EC 1.14.14.34, 1.14.14.5). Catalysed by FMN reductase: ssuE (KP014_05275); alkanesulfonate monooxygenase: KP014_14595.
- L-Methionine <=> Methanethiol. L-Methionine + H2O <=> Methanethiol + Ammonia + 2-Oxobutanoate (R00654, EC 4.4.1.11). Catalysed by methionine-gamma-lyase: KP014_08635.
- L-Methionine <=> L-Methionine S-oxide. L-Methionine + Thioredoxin disulfide + H2O <=> L-Methionine S-oxide + Thioredoxin (R02025, EC 1.8.4.14). Catalysed by L-methionine (R)-S-oxide reductase: KP014_06290.
- Cob(I)yrinate a,c diamide <=> Adenosyl cobyrinate a,c diamide. Cob(I)yrinate a,c diamide + ATP <=> Adenosyl cobyrinate a,c diamide + Triphosphate (R05220, EC 2.5.1.17). Catalysed by cob(I)alamin adenosyltransferase: KP014_11830; cob(I)alamin adenosyltransferase: cobO.
- 1-(5'-Phosphoribosyl)-5-amino-4-imidazolecarboxamide <=> 5-Amino-4-imidazolecarboxyamide. 1-(5'-Phosphoribosyl)-5-amino-4-imidazolecarboxamide + Diphosphate <=> 5-Amino-4-imidazolecarboxyamide + 5-Phospho-alpha-D-ribose 1-diphosphate (R04378, EC 2.4.2.7). Catalysed by adenine phosphoribosyltransferase: KP014_24640.
- Hypoxanthine <=> Adenine. Adenine + H2O <=> Hypoxanthine + Ammonia (R01244, EC 3.5.4.2). Catalysed by adenine deaminase: KP014_10590.
- Hypoxanthine <=> Deoxyinosine. Deoxyinosine + Orthophosphate <=> Hypoxanthine + 2-Deoxy-D-ribose 1-phosphate (R02748, EC 2.4.2.1). Catalysed by purine-nucleoside phosphorylase: KP014_22740, KP014_22745.
- IMP <=> Hypoxanthine. IMP + Diphosphate <=> Hypoxanthine + 5-Phospho-alpha-D-ribose 1-diphosphate (R01132, EC 2.4.2.8). Catalysed by hypoxanthine phosphoribosyltransferase: hpt.
- Dimethylallyl diphosphate <=> tRNA containing 6-isopentenyladenosine. Dimethylallyl diphosphate + tRNA adenine <=> Diphosphate + tRNA containing 6-isopentenyladenosine (R01122, EC 2.5.1.75). Catalysed by tRNA dimethylallyltransferase: miaA (KP014_19190).
- 3-Methyl-2-oxobutanoic acid <=> L-Valine. L-Valine + H2O + NAD+ <=> 3-Methyl-2-oxobutanoic acid + Ammonia + NADH + H+ (R01434, EC 1.4.1.9). Catalysed by leucine dehydrogenase: KP014_08180, KP014_18685.
- 3-Methyl-2-oxobutanoic acid <=> [Dihydrolipoyllysine-residue (2-methylpropanoyl)transferase] S-(2-methylpropanoyl)dihydrolipoyllysine. 3-Methyl-2-oxobutanoic acid + Enzyme N6-(lipoyl)lysine <=> [Dihydrolipoyllysine-residue (2-methylpropanoyl)transferase] S-(2-methylpropanoyl)dihydrolipoyllysine + CO2 (R01701, EC 1.2.4.4). Catalysed by 2-oxoisovalerate dehydrogenase E1 component subunit alpha: KP014_22830; 2-oxoisovalerate dehydrogenase E1 component subunit beta: KP014_22825.
- 2-Oxobutanoate <=> Propanoyl-CoA. 2 Oxidized ferredoxin + 2-Oxobutanoate + CoA <=> 2 Reduced ferredoxin + Propanoyl-CoA + CO2 + 2 H+ (R01199, EC 1.2.7.1). Catalysed by pyruvate ferredoxin oxidoreductase alpha subunit: KP014_19380; pyruvate ferredoxin oxidoreductase gamma subunit: KP014_19385.
- 2-Oxobutanoate <=> Propanoyl-CoA. 2-Oxobutanoate + CoA <=> Propanoyl-CoA + Formate (R06987, EC 2.3.1.54). Catalysed by formate C-acetyltransferase: pflB.
- 2-Oxobutanoate <=> 2-(alpha-Hydroxypropyl)thiamine diphosphate. 2-Oxobutanoate + Thiamin diphosphate <=> 2-(alpha-Hydroxypropyl)thiamine diphosphate + CO2 (R10996, EC 1.2.4.4). Catalysed by 2-oxoisovalerate dehydrogenase E1 component subunit alpha: KP014_22830; 2-oxoisovalerate dehydrogenase E1 component subunit beta: KP014_22825.
- 2-(alpha-Hydroxypropyl)thiamine diphosphate <=> Enzyme N6-(S-propyldihydrolipoyl)lysine. 2-(alpha-Hydroxypropyl)thiamine diphosphate + Enzyme N6-(lipoyl)lysine <=> Enzyme N6-(S-propyldihydrolipoyl)lysine + Thiamin diphosphate (R10997, EC 1.2.4.4). Catalysed by 2-oxoisovalerate dehydrogenase E1 component subunit alpha: KP014_22830; 2-oxoisovalerate dehydrogenase E1 component subunit beta: KP014_22825.
- (S)-3-Methyl-2-oxopentanoic acid <=> L-Isoleucine. L-Isoleucine + NAD+ + H2O <=> (S)-3-Methyl-2-oxopentanoic acid + Ammonia + NADH + H+ (R02196, EC 1.4.1.9). Catalysed by leucine dehydrogenase: KP014_08180, KP014_18685.
- (S)-3-Methyl-2-oxopentanoic acid <=> [Dihydrolipoyllysine-residue (2-methylpropanoyl)transferase] S-(2-methylbutanoyl)dihydrolipoyllysine. (S)-3-Methyl-2-oxopentanoic acid + Enzyme N6-(lipoyl)lysine <=> [Dihydrolipoyllysine-residue (2-methylpropanoyl)transferase] S-(2-methylbutanoyl)dihydrolipoyllysine + CO2 (R04225, EC 1.2.4.4). Catalysed by 2-oxoisovalerate dehydrogenase E1 component subunit alpha: KP014_22830; 2-oxoisovalerate dehydrogenase E1 component subunit beta: KP014_22825.
- (S)-2-Methylbutanoyl-CoA <=> [Dihydrolipoyllysine-residue (2-methylpropanoyl)transferase] S-(2-methylbutanoyl)dihydrolipoyllysine. (S)-2-Methylbutanoyl-CoA + Enzyme N6-(dihydrolipoyl)lysine <=> CoA + [Dihydrolipoyllysine-residue (2-methylpropanoyl)transferase] S-(2-methylbutanoyl)dihydrolipoyllysine (R03174, EC 2.3.1.168). Catalysed by 2-oxoisovalerate dehydrogenase E2 component (dihydrolipoyl transacylase): KP014_22820.
- D-Fructose <=> D-Fructose 6-phosphate. ATP + D-Fructose <=> ADP + D-Fructose 6-phosphate (R00760, EC 2.7.1.4). Catalysed by fructokinase: KP014_11855, KP014_13200.
- D-Fructose 1-phosphate <=> Glycerone phosphate. D-Fructose 1-phosphate <=> Glycerone phosphate + D-Glyceraldehyde (R02568, EC 4.1.2.13). Catalysed by fructose-bisphosphate aldolase, class II: fba.
- D-Fructose 1-phosphate <=> D-Fructose 1,6-bisphosphate. ATP + D-Fructose 1-phosphate <=> ADP + D-Fructose 1,6-bisphosphate (R13203, EC 2.7.1.56). Catalysed by 1-phosphofructokinase: pfkB (KP014_09185).
- D-Mannose <=> D-Mannose 6-phosphate. Protein N(pi)-phospho-L-histidine + D-Mannose <=> Protein histidine + D-Mannose 6-phosphate (R02630, EC 2.7.1.191). Catalysed by mannose PTS system EIIA component: KP014_12975; mannose PTS system EIIAB component: KP014_12980; mannose PTS system EIIC component: KP014_05680, KP014_12985; mannose PTS system EIID component: KP014_05685, manZ (KP014_12990).
- D-Fructose <=> D-Fructose 1-phosphate. Protein N(pi)-phospho-L-histidine + D-Fructose <=> Protein histidine + D-Fructose 1-phosphate (R03232, EC 2.7.1.202). Catalysed by fructose PTS system EIIBC or EIIC component: KP014_09190, KP014_21690.
- alpha-D-Glucose <=> beta-D-Glucose (R01602, EC 5.1.3.3). Catalysed by aldose 1-epimerase: KP014_16080, KP014_26345.
- beta-D-Glucose <=> beta-D-Glucose 6-phosphate. ATP + beta-D-Glucose <=> ADP + beta-D-Glucose 6-phosphate (R01600, EC 2.7.1.2). Catalysed by glucokinase: KP014_04085.
- alpha-D-Glucose <=> Dextrin. Dextrin + H2O <=> D-Glucose + Dextrin (R01791, EC 3.2.1.10). Catalysed by oligo-1,6-glucosidase: KP014_00355, KP014_05695, KP014_08870.
- alpha-D-Glucose 6-phosphate <=> alpha-D-Glucose. Protein N(pi)-phospho-L-histidine + D-Glucose <=> Protein histidine + alpha-D-Glucose 6-phosphate (R02738, EC 2.7.1.199). Catalysed by sugar PTS system EIIA component: KP014_05395, KP014_25370; glucose PTS system EIICBA or EIICB component: ptsG (KP014_11715), KP014_15725.
- CTP <=> CMP. CTP + H2O <=> CMP + Diphosphate (R00515, EC 3.6.1.-). Catalysed by nucleoside triphosphate pyrophosphatase: KP014_24880.
- CMP <=> Cytidine. CMP + H2O <=> Cytidine + Orthophosphate (R00511, EC 3.1.3.5). Catalysed by 5'-nucleotidase: KP014_12160; 2',3'-cyclic-nucleotide 2'-phosphodiesterase / 3'-nucleotidase / 5'-nucleotidase: KP014_11365.
- Cytidine <=> Uridine. Cytidine + H2O <=> Uridine + Ammonia (R01878, EC 3.5.4.5). Catalysed by cytidine deaminase: KP014_24245.
- Cytidine <=> Cytosine. Cytidine + Orthophosphate <=> Cytosine + alpha-D-Ribose 1-phosphate (R02296, EC 2.4.2.2). Catalysed by pyrimidine-nucleoside phosphorylase: KP014_22735; purine/pyrimidine-nucleoside phosphorylase: KP014_09940.
- CMP <=> Cytidine. ATP + Cytidine <=> ADP + CMP (R00513, EC 2.7.1.48). Catalysed by uridine kinase: udk (KP014_04435).
- CMP <=> Cytidine. UTP + Cytidine <=> UDP + CMP (R00516). Catalysed by uridine kinase: udk.
- CMP <=> Cytidine. GTP + Cytidine <=> GDP + CMP (R00517, EC 2.7.1.48). Catalysed by uridine kinase: udk.
- CMP <=> Cytidine. dATP + Cytidine <=> dADP + CMP (R01548). Catalysed by uridine kinase: udk.
- CMP <=> Cytidine. dGTP + Cytidine <=> dGDP + CMP (R02091). Catalysed by uridine kinase: udk.
- CMP <=> Cytidine. dCTP + Cytidine <=> dCDP + CMP (R02371). Catalysed by uridine kinase: udk.
- CMP <=> Cytidine. dUTP + Cytidine <=> dUDP + CMP (R02372). Catalysed by uridine kinase: udk.
- CDP <=> CMP. ATP + CMP <=> ADP + CDP (R00512, EC 2.7.4.25). Catalysed by CMP/dCMP kinase: cmk (KP014_22420).
- dUDP <=> dUMP. ATP + dUMP <=> ADP + dUDP (R02098, EC 2.7.4.9). Catalysed by dTMP kinase: tmk.
- dUMP <=> dCMP. dCMP + H2O <=> dUMP + Ammonia (R01663, EC 3.5.4.12). Catalysed by dCMP deaminase: KP014_24525.
- dUTP <=> UTP. UTP + Formate <=> dUTP + CO2 + H2O (R11635, EC 1.1.98.6). Catalysed by ribonucleoside-triphosphate reductase (formate): KP014_05340, nrdD.
- CTP <=> dCTP. CTP + Formate <=> dCTP + CO2 + H2O (R11636, EC 1.1.98.6). Catalysed by ribonucleoside-triphosphate reductase (formate): KP014_05340, nrdD.
- (S)-5-Amino-3-oxohexanoic acid <=> L-3-Aminobutyryl-CoA. (S)-5-Amino-3-oxohexanoic acid + Acetyl-CoA <=> L-3-Aminobutyryl-CoA + Acetoacetate (R10564, EC 2.3.1.247). Catalysed by 3-keto-5-aminohexanoate cleavage enzyme: KP014_18680.
- L-Serine <=> Dehydroalanine. L-Serine <=> Dehydroalanine + H2O (R00590, EC 4.3.1.17). Catalysed by L-serine dehydratase: sdaAB, sdaAA.
- L-Serine <=> 5,10-Methylenetetrahydromethanopterin. L-Serine + 5,6,7,8-Tetrahydromethanopterin <=> 5,10-Methylenetetrahydromethanopterin + Glycine + H2O (R09099, EC 2.1.2.1). Catalysed by glycine hydroxymethyltransferase: KP014_01095.
- Chitobiose <=> N-Acetyl-D-glucosamine. Chitobiose + H2O <=> 2 N-Acetyl-D-glucosamine (R00022, EC 3.2.1.52). Catalysed by hexosaminidase: KP014_04210.
- Uroporphyrinogen I <=> Coproporphyrinogen I. Uroporphyrinogen I <=> Coproporphyrinogen I + 4 CO2 (R04972, EC 4.1.1.37). Catalysed by uroporphyrinogen decarboxylase: KP014_08655, hemE.
- Heme <=> Heme O. Heme + H2O + trans,trans-Farnesyl diphosphate <=> Heme O + Diphosphate (R07411, EC 2.5.1.141). Catalysed by heme o synthase: cyoE (KP014_26325).
- Heme O <=> Heme A. Heme O + H2O + 2 Acceptor <=> Heme A + 2 Reduced acceptor (R07412, EC 1.17.99.9). Catalysed by heme a synthase: KP014_26265.
- Hydroxyproline <=> L-1-Pyrroline-3-hydroxy-5-carboxylate. Hydroxyproline + NAD+ <=> L-1-Pyrroline-3-hydroxy-5-carboxylate + NADH + H+ (R03291, EC 1.5.1.2). Catalysed by pyrroline-5-carboxylate reductase: proC.
- Hydroxyproline <=> L-1-Pyrroline-3-hydroxy-5-carboxylate. Hydroxyproline + NADP+ <=> L-1-Pyrroline-3-hydroxy-5-carboxylate + NADPH + H+ (R03293, EC 1.5.1.2). Catalysed by pyrroline-5-carboxylate reductase: proC.
- alpha-D-Ribose 1-phosphate <=> D-Ribose 5-phosphate (R01057, EC 5.4.2.2, 5.4.2.7). Catalysed by phosphoglucomutase: KP014_00980; phosphopentomutase: deoB (KP014_22750).
- UMP <=> UTP. UTP + H2O <=> UMP + Diphosphate (R00662, EC 3.6.1.-). Catalysed by nucleoside triphosphate pyrophosphatase: KP014_24880.
- UMP <=> Uridine. UMP + H2O <=> Uridine + Orthophosphate (R00963, EC 3.1.3.5). Catalysed by 5'-nucleotidase: KP014_12160; 2',3'-cyclic-nucleotide 2'-phosphodiesterase / 3'-nucleotidase / 5'-nucleotidase: KP014_11365.
- UMP <=> Uracil. UMP + Diphosphate <=> Uracil + 5-Phospho-alpha-D-ribose 1-diphosphate (R00966, EC 2.4.2.9). Catalysed by uracil phosphoribosyltransferase: upp (KP014_01090); pyrimidine operon attenuation protein / uracil phosphoribosyltransferase: pyrR (KP014_23855).
- UMP <=> Uridine. UTP + Uridine <=> UDP + UMP (R00967). Catalysed by uridine kinase: udk.
- UMP <=> Uridine. GTP + Uridine <=> GDP + UMP (R00968, EC 2.7.1.48). Catalysed by uridine kinase: udk.
- UMP <=> Uridine. ITP + Uridine <=> IDP + UMP (R00970). Catalysed by uridine kinase: udk.
- UMP <=> Uridine. dGTP + Uridine <=> dGDP + UMP (R01880). Catalysed by uridine kinase: udk.
- UMP <=> Uridine. dTTP + Uridine <=> dTDP + UMP (R02097). Catalysed by uridine kinase: udk.
- UMP <=> Uridine. dCTP + Uridine <=> dCDP + UMP (R02327). Catalysed by uridine kinase: udk.
- UMP <=> Uridine. dUTP + Uridine <=> dUDP + UMP (R02332). Catalysed by uridine kinase: udk.
- Thiamin diphosphate <=> Thiamin monophosphate. Thiamin diphosphate + H2O <=> Thiamin monophosphate + Orthophosphate (R00615, EC 3.6.1.-). Catalysed by ribosome biogenesis GTPase / thiamine phosphate phosphatase: rsgA.
- Thiamin diphosphate <=> Thiamin triphosphate. Thiamin diphosphate + ADP <=> Thiamin triphosphate + AMP (R11319, EC 2.7.4.3). Catalysed by adenylate kinase: KP014_00075.
- Inositol 1-phosphate <=> myo-Inositol. Inositol 1-phosphate + H2O <=> myo-Inositol + Orthophosphate (R01185, EC 3.1.3.25). Catalysed by myo-inositol-1(or 4)-monophosphatase: KP014_06480.
